Pathway: Styrene degradation - Methylobacterium sp. NMS14P
KEGG pathway mens00643
Organism: Methylobacterium sp. NMS14P (Prokaryotes > Bacteria > Alphaproteobacteria > Methylobacterium)
Genes are placed on KEGG's reference pathway by orthology. The organism may not use every step.
Only part of this genome's gene assignments is listed here.
Class: Metabolism > Xenobiotics biodegradation and metabolism

[Reactions]
4-Maleylacetoacetate <=> 4-Fumarylacetoacetate (R03181, EC 5.2.1.2). Catalysed by maleylacetoacetate isomerase: maiA (LOK46_19465).
Lactoyl-CoA => (S)-Lactate. Lactoyl-CoA + Acetate <=> (S)-Lactate + Acetyl-CoA (R05508, EC 2.8.3.1). Catalysed by propionate CoA-transferase: LOK46_12935.
Acrylonitrile => Acrylamide. Acrylamide <=> Acrylonitrile + H2O (R05379, EC 4.2.1.84). Catalysed by nitrile hydratase subunit alpha: nthA (LOK46_04785); nitrile hydratase subunit beta: nthB (LOK46_04790).
Phenylacetonitrile => 2-Phenylacetamide. Phenylacetonitrile + H2O <=> 2-Phenylacetamide (R07854, EC 4.2.1.84). Catalysed by nitrile hydratase subunit alpha: nthA; nitrile hydratase subunit beta: nthB.
Phenylacetonitrile => Phenylacetic acid. Phenylacetonitrile + 2 H2O <=> Phenylacetic acid + Ammonia (R07855, EC 3.5.5.1). Catalysed by nitrilase: LOK46_01240.
